Cholesterol metabolism in Lactococcus lactis subsp. lactis Il1403
Subsystem of AGORA 1.03 Lactococcus lactis subsp. lactis Il1403, a genome-scale metabolic model of Lactococcus lactis subsp. lactis Il1403. It holds 4 reactions and 5 genes.

1. Dimethylallyltranstransferase, EC 2.5.1.1
   Dimethylallyl diphosphate + Isopentenyl diphosphate -> Geranyl diphosphate + Diphosphate  (cytosol)
   Genes: g.613.peg.2041 and unknown genes

2. Geranyltranstransferase, EC 2.5.1.10
   Geranyl diphosphate + Isopentenyl diphosphate -> Farnesyl diphosphate + Diphosphate  (cytosol)
   Genes: unknown genes and g.613.peg.2041) or g.613.peg.2041

3. Farnesyltranstransferase, EC 2.5.1.29
   Farnesyl diphosphate + Isopentenyl diphosphate -> 2-trans,6-trans,10-trans-geranylgeranyl diphosphate(3-) + Diphosphate  (cytosol)
   Genes: (g.613.peg.208 or g.613.peg.1969) or g.613.peg.319

4. Farnesyltranstransferase (Trans, Trans, Cis-Geranylgeranyl Diphosphate-Generating), EC 2.5.1.-
   Farnesyl diphosphate + Isopentenyl diphosphate -> Diphosphate + trans,trans,cis-Geranylgeranyl diphosphate  (cytosol)
   Genes: g.613.peg.1168